729.347 (emmamglass/PATHGENN): Chlorocyclohexane and chlorobenzene degradation
Organism: Parahaemophilus parainfluenzae
4 reactions and 1 gene.
The model file names no subsystems; reactions are grouped by the subsystem or pathway that their identifiers have in BiGG, VMH, KEGG or MetaCyc, so a group may be only a fragment of its pathway.
Identifiers like dia:Dtpsy_1592 are KEGG genes, often of other species, which seem to stand in for this genome's matching genes.

1. 1,3,4,6-Tetrachloro-1,4-cyclohexadiene chlorohydrolase, EC 3.8.1.5
   1,3,4,6-Tetrachloro-1,4-cyclohexadiene + H2O ⇌ H+ + Cl- + 2,4,5-Trichloro-2,5-cyclohexadiene-1-ol  (cytosol)
   Genes: dia:Dtpsy_1592

2. LINB2-RXN, EC 3.8.1.5
   2,4,5-Trichloro-2,5-cyclohexadiene-1-ol + H2O ⇌ Cl- + 2,5-Dichloro-2,5-cyclohexadiene-1,4-diol + H+  (cytosol)
   Genes: dia:Dtpsy_1592

3. beta-hexachlorocyclohexane halidohydrolase, EC 3.8.1.5
   beta-BHC + H2O ⇌ beta-2,3,4,5,6-Pentachlorocyclohexanol + H+ + Cl-  (cytosol)
   Genes: dia:Dtpsy_1592

4. beta-2,3,4,5,6-Pentachlorocyclohexanol halidohydrolase, EC 3.8.1.5
   H2O + beta-2,3,4,5,6-Pentachlorocyclohexanol ⇌ beta-2,3,5,6-Tetrachloro-1,4-cyclohexanediol + H+ + Cl-  (cytosol)
   Genes: dia:Dtpsy_1592